AGORA2 Staphylococcus aureus subsp aureus VRS9: Aminosugar metabolism
Organism: Staphylococcus aureus subsp aureus VRS9
13 reactions and 17 genes.

1. N-Acetylneuraminate lyase, EC 4.1.3.3
   N-acetylneuraminate → N-acetyl-D-mannosamine + Pyruvate  (cytosol)
   Genes: MQQ_RS07020

2. N-Acetyl-D-Mannosamine Kinase, EC 2.7.1.60
   N-acetyl-D-mannosamine + ATP → N-acetyl-D-mannosamine 6-phosphate(2-) + ADP + H+  (cytosol)
   Genes: MQQ_RS07025

3. N-acetylmannosamine 6-phosphate epimerase, EC 5.1.3.9
   N-acetyl-D-mannosamine 6-phosphate(2-) ⇌ N-acetyl-D-glucosamine 6-phosphate(2-)  (cytosol)
   Genes: MQQ_RS07035

4. N-Acetylglucosamine-6-Phosphate Deacetylase, EC 3.5.1.25
   N-acetyl-D-glucosamine 6-phosphate(2-) + H2O → Acetate + D-Glucosamine 6-phosphate  (cytosol)
   Genes: MQQ_RS08865

5. Glucosamine-6-Phosphate Deaminase, EC 3.5.99.6
   D-Glucosamine 6-phosphate + H2O → D-Fructose 6-phosphate + Ammonium  (cytosol)
   Genes: MQQ_RS08215

6. Glutamine-Fructose-6-Phosphate Transaminase, EC 2.6.1.16
   D-Fructose 6-phosphate + L-glutamine → D-Glucosamine 6-phosphate + L-glutamate  (cytosol)
   Genes: 1116222.3.2089.peg

7. UDP-N-acetyl-D-glucosamine 2-epimerase (Hydrolysis), EC 3.2.1.183, 5.1.3.14, 5.1.3.7
   H2O + UDP-N-acetyl-alpha-D-glucosamine(2-) ⇌ N-acetyl-D-mannosamine + H+ + UDP  (cytosol)
   Genes: MQQ_RS06295 or MQQ_RS15795 or MQQ_RS06250

8. UDP-N-Acetylglucosamine Diphosphorylase, EC 2.7.7.23
   N-Acetyl-D-glucosamine 1-phosphate + H+ + UTP → Diphosphate + UDP-N-acetyl-alpha-D-glucosamine(2-)  (cytosol)
   Genes: 1116222.3.457_5_4.peg

9. UDP-N-acetylglucosamine 2-epimerase, EC 5.1.3.14
   UDP-N-acetyl-alpha-D-glucosamine(2-) ⇌ UDP-N-acetyl-D-mannosamine  (cytosol)
   Genes: MQQ_RS06295 or MQQ_RS15795 or MQQ_RS06250

10. beta-1,4-N-acetylmannosaminyltransferase, EC 2.4.1.187
   UDP-N-acetyl-D-mannosamine + Undecaprenyl diphospho N-acetyl-glucosamine ⇌ N-Acetyl-beta-D-mannosaminyl-1,4-N-acetyl-D- glucosaminyldiphosphoundecaprenol + H+ + UDP  (cytosol)
   Genes: MQQ_RS08545

11. UDP-N-acetyl-D-mannosamine oxidoreductase, EC 1.1.1.336
   H2O + 2 NAD+ + UDP-N-acetyl-D-mannosamine → 3 H+ + 2 NADH + UDP-N-acetyl-D-mannosaminouronate  (cytosol)
   Genes: MQQ_RS06290

12. UDP-N-Acetylglucosamine 4-Epimerase, EC 5.1.3.7
   UDP-N-acetyl-alpha-D-glucosamine(2-) ⇌ UDP-N-acetyl-D-galactosamine(2-)  (cytosol)
   Genes: MQQ_RS18965 or MQQ_RS06110 or MQQ_RS06285

13. UDP-N-acetylglucosamine 1-carboxyvinyltransferase (EC 2.5.1.7)
   Phosphoenolpyruvate + UDP-N-acetyl-alpha-D-glucosamine(2-) ⇌ phosphate + UDP-N-acetyl-3-O-(1-carboxyvinyl)-D-glucosamine  (cytosol)
   Genes: MQQ_RS15740 or MQQ_RS15860

Genes: MQQ_RS07020, MQQ_RS08865, MQQ_RS07035, MQQ_RS07025, MQQ_RS08215, 1116222.3.2089.peg, MQQ_RS08545, MQQ_RS06290, MQQ_RS06295, MQQ_RS15795, MQQ_RS06250, MQQ_RS18965, MQQ_RS06110, MQQ_RS06285, MQQ_RS15740, MQQ_RS15860, 1116222.3.457_5_4.peg